Cardiolipin Biosynthesis CL(i-13:0/i-15:0/i-20:0/i-20:0) (SMP0058129, PW059054)

Organism: Homo sapiens
Category: Metabolite Pathway / Disease

Steps
1. NADH + Dihydroxyacetone phosphate + Hydrogen Ion => NAD + Glycerol 3-phosphate; catalysed by Glycerol-3-phosphate dehydrogenase [NAD(+)], cytoplasmic (GPD1)
2. Isotridecanoyl-CoA + Glycerol 3-phosphate => Coenzyme A + LPA(i-13:0/0:0); catalysed by Glycerol-3-phosphate acyltransferase 1, mitochondrial (GPAM)
3. LPA(i-13:0/0:0) + Isopentadecanoyl-CoA => Coenzyme A + PA(i-13:0/i-15:0); catalysed by 1-acyl-sn-glycerol-3-phosphate acyltransferase epsilon (AGPAT5)
4. PA(i-13:0/i-15:0) + Cytidine triphosphate => CDP-DG(i-13:0/i-15:0) + Pyrophosphate; catalysed by Phosphatidate cytidylyltransferase 2 (CDS2); EC 2.7.7.41
5. CDP-DG(i-13:0/i-15:0) + Glycerol 3-phosphate => Cytidine monophosphate + PGP(i-13:0/i-15:0); catalysed by CDP-diacylglycerol--glycerol-3-phosphate 3-phosphatidyltransferase, mitochondrial (PGS1); EC 2.7.8.5
6. Water + PGP(i-13:0/i-15:0) => PG(i-13:0/i-15:0) + Phosphate; catalysed by Phosphatidylglycerophosphatase and protein-tyrosine phosphatase 1 (PTPMT1)
7. PG(i-13:0/i-15:0) + CDP-DG(i-20:0/i-20:0) => Cytidine monophosphate + CL(i-13:0/i-15:0/i-20:0/i-20:0); catalysed by Cardiolipin synthase (CRLS1)

Linked pathways
Glycolysis via Dihydroxyacetone phosphate

Proteins
Phosphatidate cytidylyltransferase 2 (CDS2, O95674); Cardiolipin synthase (CRLS1, Q9UJA2); CDP-diacylglycerol--glycerol-3-phosphate 3-phosphatidyltransferase, mitochondrial (PGS1, Q32NB8); Glycerol-3-phosphate acyltransferase 1, mitochondrial (GPAM, Q9HCL2); Glycerol-3-phosphate dehydrogenase [NAD(+)], cytoplasmic (GPD1, P21695); Phosphatidylglycerophosphatase and protein-tyrosine phosphatase 1 (PTPMT1, Q8WUK0); 1-acyl-sn-glycerol-3-phosphate acyltransferase epsilon (AGPAT5, Q9NUQ2)

Metabolites
CDP-DG(i-13:0/i-15:0); CDP-DG(i-20:0/i-20:0); CL(i-13:0/i-15:0/i-20:0/i-20:0); Coenzyme A; Cytidine monophosphate; Cytidine triphosphate; Dihydroxyacetone phosphate; Glycerol 3-phosphate; Hydrogen Ion; Isopentadecanoyl-CoA; Isotridecanoyl-CoA; LPA(i-13:0/0:0); NAD; NADH; PA(i-13:0/i-15:0); PG(i-13:0/i-15:0); PGP(i-13:0/i-15:0); Phosphate; Pyrophosphate; Water

Summary
Cardiolipin (CL) is an important component of the inner mitochondrial membrane where it constitutes about 20% of the total lipid composition. It is essential for the optimal function of numerous enzymes that are involved in mitochondrial energy metabolism. (Wikipedia) Cardiolipin biosynthesis occurs mainly in the mitochondria, but there also exists an alternative synthesis route for CDP-diacylglycerol that takes place in the endoplasmic reticulum. This second route may supplement this pathway. All membrane-localized enzymes are coloured dark green in the image. First, dihydroxyacetone phosphate (or glycerone phosphate) from glycolysis is used by the cytosolic enzyme glycerol-3-phosphate dehydrogenase [NAD(+)] to synthesize sn-glycerol 3-phosphate. Second, the mitochondrial outer membrane enzyme glycerol-3-phosphate acyltransferase esterifies an acyl-group to the sn-1 position of sn-glycerol 3-phosphate to form 1-acyl-sn-glycerol 3-phosphate (lysophosphatidic acid or LPA). Third, the enzyme 1-acyl-sn-glycerol-3-phosphate acyltransferase converts LPA into phosphatidic acid (PA or 1,2-diacyl-sn-glycerol 3-phosphate) by esterifying an acyl-group to the sn-2 position of the glycerol backbone. PA is then transferred to the inner mitochondrial membrane to continue cardiolipin synthesis. Fourth, magnesium-dependent phosphatidate cytidylyltransferase catalyzes the conversion of PA into CDP-diacylglycerol. Fifth, CDP-diacylglycerol--glycerol-3-phosphate 3-phosphatidyltransferase synthesizes phosphatidylglycerophosphate (PGP). Sixth, phosphatidylglycerophosphatase and protein-tyrosine phosphatase dephosphorylates PGP to form phosphatidylglycerol (PG). Last, cardiolipin synthase catalyzes the synthesis of cardiolipin by transferring a phosphatidyl group from a second CDP-diacylglycerol to PG. It requires a divalent metal cation cofactor. Newly synthesized cardiolipins undergo remodeling, a process carried out by the enzyme tafazzin. A mutated tafazzin gene disrupts this post-synthetic remodeling and causes Barth syndrome (BTHS), an X-linked human disease (PMID: 16973164). BTHS patients seem to lack acyl specificity and consequently, many potential cardiolipin species can exist (PMID: 16226238).

References
PMID 16678169, PMID 21173190, PMID 22409430, PMID 18238778, PMID 16460752, PMID 24549054, PMID 7772607, PMID 14702039, PMID 17974005